Allomuricauda_algicola (AuReMe/HoloInteract): adenosine deoxyribonucleotides de novo biosynthesis II
Organism: Flagellimonas algicola
4 reactions and 4 genes.

reaction | equation | compartment | EC | gene rule | PMID
ADPREDUCT-RXN: ADP reductase | ADP + a reduced thioredoxin -> dADP + an oxidized thioredoxin + H2O | cytosol | - | (FGG15_RS11885) or (FGG15_RS11880) | -
DADPKIN-RXN: nucleoside-diphosphate kinase | ATP + dADP -> dATP + ADP | cytosol | - | FGG15_RS06010 | -
RXN0-745: anaerobic ribonucleoside-triphosphate reductase | formate + ATP + H+ -> CO2 + dATP + H2O | cytosol | - | FGG15_RS00905 | -
RXN0-747: ribonucleotide-diphosphate reductase subunit beta | ADP + a reduced NrdH glutaredoxin-like protein -> dADP + an oxidized NrdH glutaredoxin-like protein + H2O | cytosol | - | (FGG15_RS11885) or (FGG15_RS11880) | -

Genes: FGG15_RS11885, FGG15_RS11880, FGG15_RS06010, FGG15_RS00905